One subsystem of Psimiae_withATPM (gestrellaa/p_simiae_modeling), a genome-scale metabolic model of an organism or community that the file does not name: 40 reactions and 37 genes.
The model file names no subsystems; reactions are grouped by the subsystem or pathway that their identifiers have in BiGG, VMH, KEGG or MetaCyc, so a group may be only a fragment of its pathway.

1. Uroporphyrinogen I carboxy-lyase, EC 4.1.1.37
   4 H+ + UroporphyrinogenI → 4 CO2 + CoproporphyrinogenI  (cytosol)
   Genes: psimiae_utrecht_RASTtk.CDS.404

2. S-Adenosyl-L-methionine:precorrin-4 C20-methyltransferase, EC 2.1.1.130
   S-Adenosyl-L-methionine + Precorrin 2 ⇌ S-Adenosyl-homocysteine + H+ + Precorrin 3A  (cytosol)
   Genes: psimiae_utrecht_RASTtk.CDS.583

3. Precorrin 5 <=> Precorrin 6X, EC 2.1.1.152
   H2O + S-Adenosyl-L-methionine + Precorrin 5 ⇌ S-Adenosyl-homocysteine + Acetate + 2 H+ + Precorrin 6A  (cytosol)
   Genes: psimiae_utrecht_RASTtk.CDS.2261

4. S-adenosyl-L-methionine:precorrin-4 C11 methyltransferase, EC 2.1.1.133
   S-Adenosyl-L-methionine + Precorrin 4 ⇌ S-Adenosyl-homocysteine + H+ + Precorrin 5  (cytosol)
   Genes: psimiae_utrecht_RASTtk.CDS.2448

5. S-Adenosyl-L-methionine:precorrin-3B C17-methyltransferase, EC 2.1.1.131
   S-Adenosyl-L-methionine + Precorrin 3B ⇌ S-Adenosyl-homocysteine + 2 H+ + Precorrin 4  (cytosol)
   Genes: psimiae_utrecht_RASTtk.CDS.2449 or psimiae_utrecht_RASTtk.CDS.584

6. precorrin-6Y:NADP+ oxidoreductase, EC 1.3.1.54
   NADP + Precorrin 6B ⇌ NADPH + H+ + Precorrin 6A  (cytosol)
   Genes: psimiae_utrecht_RASTtk.CDS.579

7. precorrin-3A,NADH:oxygen oxidoreductase (20-hydroxylating), EC 1.14.13.83
   NADH + O2 + 2 H+ + Precorrin 3A → H2O + NAD + Precorrin 3B  (cytosol)
   Genes: psimiae_utrecht_RASTtk.CDS.581

8. ATP:cob(I)yrinic acid-a,c-diamide Cobeta-adenosyltransferase, EC 2.5.1.17
   ATP + H+ + Cob(I)yrinate diamide → Triphosphate + Adenosyl cobyrinate diamide  (cytosol)
   Genes: psimiae_utrecht_RASTtk.CDS.3980 or psimiae_utrecht_RASTtk.CDS.4468

9. rxn42230_c0, EC 2.5.1.17
   2 ATP + Reduced-Flavoproteins + 2 Cbi(II) ⇌ 3 H+ + 2 Triphosphate + 2 Adenosyl cobinamide + Oxidized-Flavoproteins  (cytosol)
   Genes: psimiae_utrecht_RASTtk.CDS.3980 or psimiae_utrecht_RASTtk.CDS.4468

10. Adenosyl cobinamide kinase, EC 2.7.1.156
   ATP + Adenosyl cobinamide → ADP + H+ + Adenosyl cobinamide phosphate  (cytosol)
   Genes: psimiae_utrecht_RASTtk.CDS.3974

11. Adenosyl cobinamide phosphate guanyltransferase, EC 2.7.7.62
   GTP + Adenosyl cobinamide phosphate → PPi + H+ + Adenosylcobinamide-GDP  (cytosol)
   Genes: psimiae_utrecht_RASTtk.CDS.3974

12. Adenosylcobalamin 5'-phosphate synthase, EC 2.7.8.26
   alpha-Ribazole + Adenosylcobinamide-GDP ⇌ H+ + GMP + Calomide  (cytosol)
   Genes: psimiae_utrecht_RASTtk.CDS.3971

13. rxn04413, EC 2.7.1.156
   GTP + Adenosyl cobinamide → GDP + H+ + Adenosyl cobinamide phosphate  (cytosol)
   Genes: psimiae_utrecht_RASTtk.CDS.3974

14. adenosylcobyric acid synthase (glutamine-hydrolysing), EC 6.3.5.10
   4 H2O + 4 ATP + 4 L-Glutamine + Adenosyl cobyrinate diamide → 4 ADP + 4 Phosphate + 4 L-Glutamate + 4 H+ + Adenosylcobyric acid  (cytosol)
   Genes: psimiae_utrecht_RASTtk.CDS.3975

15. L-Glutamate:tRNA(Glu) ligase (AMP-forming), EC 6.1.1.17, 6.1.1.24
   ATP + L-Glutamate + tRNA-Glu → PPi + AMP + H+ + L-Glutamyl-tRNA-Glu  (cytosol)
   Genes: psimiae_utrecht_RASTtk.CDS.3705

16. L-glutamate-semialdehyde: NADP+ oxidoreductase(L-glutamyl-tRNA(Glu)-forming), EC 1.2.1.70
   NADPH + H+ + L-Glutamyl-tRNA-Glu ⇌ NADP + L-Glutamate1-semialdehyde + tRNA-Glu  (cytosol)
   Genes: psimiae_utrecht_RASTtk.CDS.719

17. (S)-4-Amino-5-oxopentanoate 4,5-aminomutase, EC 5.4.3.8
   5-Aminolevulinate ⇌ L-Glutamate1-semialdehyde  (cytosol)
   Genes: psimiae_utrecht_RASTtk.CDS.4876

18. adenosylcobyric acid:(R)-1-aminopropan-2-yl phosphate ligase, EC 6.3.1.10
   ATP + (R)-1-Aminopropan-2-yl phosphate + Adenosylcobyric acid → ADP + Phosphate + H+ + Adenosyl cobinamide phosphate  (cytosol)
   Genes: psimiae_utrecht_RASTtk.CDS.3977

19. adenosylcobyric acid:(R)-1-aminopropan-2-ol ligase (ADP-forming), EC 6.3.1.10
   ATP + 1-Aminopropan-2-ol + Adenosylcobyric acid → ADP + Phosphate + H+ + Adenosyl cobinamide  (cytosol)
   Genes: psimiae_utrecht_RASTtk.CDS.3977

20. 5-aminolevulinate hydro-lyase (adding 5-aminolevulinate and cyclizing; porphobilinogen-forming), EC 4.2.1.24
   2 5-Aminolevulinate → 2 H2O + H+ + Porphobilinogen  (cytosol)
   Genes: psimiae_utrecht_RASTtk.CDS.5454 and psimiae_utrecht_RASTtk.CDS.2079

21. porphobilinogen:(4-[2-carboxyethyl]-3-[carboxymethyl]pyrrol-2-yl)methyltransferase (hydrolysing), EC 2.5.1.61, 4.3.1.8
   H2O + 4 Porphobilinogen → 4 NH3 + Hydroxymethylbilane  (cytosol)
   Genes: psimiae_utrecht_RASTtk.CDS.5471

22. Hydroxymethylbilane hydro-lyase(cyclizing), EC 4.2.1.75
   Hydroxymethylbilane ⇌ H2O + UroporphyrinogenIII  (cytosol)
   Genes: psimiae_utrecht_RASTtk.CDS.5470

23. Uroporphyrinogen-III carboxy-lyase, EC 4.1.1.37
   4 H+ + UroporphyrinogenIII → 4 CO2 + CoproporphyrinogenIII  (cytosol)
   Genes: psimiae_utrecht_RASTtk.CDS.404

24. coproporphyrinogen-III:S-adenosyl-L-methionine oxidoreductase(decarboxylating), EC 1.3.99.22, 1.3.98.3
   2 S-Adenosyl-L-methionine + CoproporphyrinogenIII → 2 CO2 + 2 L-Methionine + ProtoporphyrinogenIX + 2 5'-Deoxyadenosine  (cytosol)
   Genes: psimiae_utrecht_RASTtk.CDS.4120

25. Protoporphyrinogen-IX:oxygen oxidoreductase, EC 1.3.3.4
   3 O2 + 2 ProtoporphyrinogenIX → 6 H2O + 2 Protoporphyrin  (cytosol)

26. protoheme ferro-lyase (protoporphyrin-forming), EC 4.99.1.1
   Protoporphyrin + Fe2+ ⇌ Heme + 2 H+  (cytosol)
   Genes: psimiae_utrecht_RASTtk.CDS.738 or psimiae_utrecht_RASTtk.CDS.2618

27. protoheme IX farnesyltransferase, EC 2.5.1.-
   H2O + Heme + Farnesyldiphosphate → PPi + H+ + hemeO  (cytosol)
   Genes: psimiae_utrecht_RASTtk.CDS.4628 and psimiae_utrecht_RASTtk.CDS.69

28. Coproporphyrinogen:oxygen oxidoreductase(decarboxylating), EC 1.3.3.3
   O2 + 2 H+ + CoproporphyrinogenIII → 2 H2O + 2 CO2 + ProtoporphyrinogenIX  (cytosol)
   Genes: psimiae_utrecht_RASTtk.CDS.24

29. S-Adenosyl-L-methionine:uroporphyrin-III C-methyltransferase, EC 1.3.1.76
   NAD + Precorrin 2 ⇌ NADH + 2 H+ + Sirohydrochlorin  (cytosol)
   Genes: psimiae_utrecht_RASTtk.CDS.3273

30. S-Adenosyl-L-methionine:uroporphyrin-III C-methyltransferase, EC 4.99.1.4
   2 H+ + Siroheme ⇌ Sirohydrochlorin + Fe2+  (cytosol)
   Genes: psimiae_utrecht_RASTtk.CDS.3273

31. Fe(II):oxygen oxidoreductase, EC 1.16.3.1
   O2 + 4 H+ + 4 Fe2+ → 2 H2O + 4 fe3  (cytosol)
   Genes: psimiae_utrecht_RASTtk.CDS.1122 and psimiae_utrecht_RASTtk.CDS.5041

32. L-threonine-O-3-phosphate carboxy-lyase, EC 4.1.1.81
   H+ + L-Threonine phosphate → CO2 + (R)-1-Aminopropan-2-yl phosphate  (cytosol)
   Genes: psimiae_utrecht_RASTtk.CDS.3976

33. S-Adenosyl-L-methionine:1-precorrin-6Y C5,15-methyltransferase (C-12-decarboxylating), EC 2.1.1.132
   2 S-Adenosyl-L-methionine + Precorrin 6B → CO2 + 2 S-Adenosyl-homocysteine + 2 H+ + Precorrin 8  (cytosol)
   Genes: psimiae_utrecht_RASTtk.CDS.580

34. Precorrin 8X 11,12-methylmutase, EC 5.4.1.2, 5.4.99.61
   3 H+ + Precorrin 8 ⇌ Hydrogenobyrinate  (cytosol)
   Genes: psimiae_utrecht_RASTtk.CDS.582

35. hydrogenobyrinic-acid-a,c-diamide:cobalt cobalt-ligase (ADP-forming), EC 6.6.1.2
   H2O + ATP + Co2+ + Hydrogenobyrinate diamide → ADP + Phosphate + 2 H+ + Cob(II)yrinate diamide  (cytosol)
   Genes: psimiae_utrecht_RASTtk.CDS.2453

36. ATP:cobinamide Cobeta-adenosyltransferase, EC 2.5.1.17
   ATP + H+ + Cobinamide → Triphosphate + Adenosyl cobinamide  (cytosol)
   Genes: psimiae_utrecht_RASTtk.CDS.3980 or psimiae_utrecht_RASTtk.CDS.4468 or psimiae_utrecht_RASTtk.CDS.3980

37. ATP:cob(I)alamin Co-beta-adenosyltransferase, EC 2.5.1.17
   ATP + Cbl → Calomide + Triphosphate  (cytosol)
   Genes: psimiae_utrecht_RASTtk.CDS.3980 or psimiae_utrecht_RASTtk.CDS.4468

38. cobyrinate:L-glutamine amido-ligase (ADP-forming), EC 6.3.5.11
   2 H2O + 2 ATP + 2 L-Glutamine + Cobyrinate → 2 ADP + 2 Phosphate + 2 L-Glutamate + 2 H+ + Cob(II)yrinate diamide  (cytosol)
   Genes: psimiae_utrecht_RASTtk.CDS.3979

39. Nicotinate-nucleotide:dimethylbenzimidazole phospho-D-ribosyltransferase, EC 2.4.2.21
   Nicotinate ribonucleotide + Dimethylbenzimidazole ⇌ H+ + Niacin + alpha-Ribazole 5'-phosphate  (cytosol)
   Genes: psimiae_utrecht_RASTtk.CDS.3973

40. alpha-ribazole 5-phosphate phosphatase, EC 3.1.3.73
   H2O + alpha-Ribazole 5'-phosphate → Phosphate + alpha-Ribazole  (cytosol)
   Genes: psimiae_utrecht_RASTtk.CDS.3972

Genes: psimiae_utrecht_RASTtk.CDS.738, psimiae_utrecht_RASTtk.CDS.2618, psimiae_utrecht_RASTtk.CDS.2261, psimiae_utrecht_RASTtk.CDS.404, psimiae_utrecht_RASTtk.CDS.3977, psimiae_utrecht_RASTtk.CDS.583, psimiae_utrecht_RASTtk.CDS.5471, psimiae_utrecht_RASTtk.CDS.5470, psimiae_utrecht_RASTtk.CDS.3980, psimiae_utrecht_RASTtk.CDS.4468, psimiae_utrecht_RASTtk.CDS.3705, psimiae_utrecht_RASTtk.CDS.4628, psimiae_utrecht_RASTtk.CDS.69, psimiae_utrecht_RASTtk.CDS.5454, psimiae_utrecht_RASTtk.CDS.2079, psimiae_utrecht_RASTtk.CDS.3273, psimiae_utrecht_RASTtk.CDS.3976, psimiae_utrecht_RASTtk.CDS.3974, psimiae_utrecht_RASTtk.CDS.4876, psimiae_utrecht_RASTtk.CDS.3975, psimiae_utrecht_RASTtk.CDS.4120, psimiae_utrecht_RASTtk.CDS.580, psimiae_utrecht_RASTtk.CDS.2453, psimiae_utrecht_RASTtk.CDS.2448, psimiae_utrecht_RASTtk.CDS.3972, psimiae_utrecht_RASTtk.CDS.24, psimiae_utrecht_RASTtk.CDS.3971, psimiae_utrecht_RASTtk.CDS.2449, psimiae_utrecht_RASTtk.CDS.584, psimiae_utrecht_RASTtk.CDS.3979, psimiae_utrecht_RASTtk.CDS.1122, psimiae_utrecht_RASTtk.CDS.5041, psimiae_utrecht_RASTtk.CDS.581, psimiae_utrecht_RASTtk.CDS.3973, psimiae_utrecht_RASTtk.CDS.582, psimiae_utrecht_RASTtk.CDS.579, psimiae_utrecht_RASTtk.CDS.719

Subsystem: Porphyrin and chlorophyll metabolism